EMBL GEMs Rhodomicrobium sp R RK 3: Pyrimidine catabolism
Organism: Rhodomicrobium sp R RK 3
3 reactions and 2 genes.
The model file names no subsystems; reactions are grouped by the subsystem or pathway that their identifiers have in BiGG, VMH, KEGG or MetaCyc, so a group may be only a fragment of its pathway.

1. Dihydropyrimidinase (5,6-dihydrouracil) (DHPM1), EC 3.5.2.2
   5,6-dihydrouracil + H2O => H+ + N-Carbamoyl-beta-alanine  (cytosol)

2. B-ureidopropionase (UPPN), EC 3.5.1.6
   2 H+ + H2O + N-Carbamoyl-beta-alanine => Beta-Alanine + CO2 + Ammonium  (cytosol)
   Genes: WP_088348394.1

3. Dihydrouracil dehydrogenase (NADP) (DURAD), EC 1.3.1.2
   5,6-dihydrouracil + Nicotinamide adenine dinucleotide phosphate <=> H+ + Nicotinamide adenine dinucleotide phosphate - reduced + Uracil  (cytosol)
   Genes: WP_088348374.1

Genes: WP_088348374.1, WP_088348394.1